Lysine metabolism in Saccharomyces cerevisiae S288C
Subsystem of The Consensus Genome-Scale Metabolic Model of Yeast (saranicolesousa/S4WC), a genome-scale metabolic model of Saccharomyces cerevisiae S288C. It holds 9 reactions and 11 genes.

reaction | equation | compartment | EC | gene rule | PMID
r_0018: 2-aminoadipate transaminase | 2-oxoadipic acid + L-glutamate <=> 2-oxoglutarate + L-2-aminoadipate | cytoplasm | 2.6.1.39, 2.6.1.57, 2.6.1.7 | YER152C or ARO8 [YGL202W] or BNA3 [YJL060W] | 10714900, 19342587
r_0678: L-aminoadipate-semialdehyde dehydrogenase (NADPH) | ATP + H+ + L-2-aminoadipate + NADPH => AMP + diphosphate + L-allysine + NADP(+) | cytoplasm | 1.2.1.31, 1.2.1.95, 2.7.8.7 | LYS2 [YBR115C] and LYS5 [YGL154C] | 3928261
r_0989: saccharopine dehydrogenase (NADP, L-glutamate forming) | H+ + L-allysine + L-glutamate + NADPH => H2O + L-saccharopine + NADP(+) | cytoplasm | 1.5.1.10 | LYS9 [YNR050C] | 3123231
r_0988: saccharopine dehydrogenase (NAD, L-lysine forming) | H2O + L-saccharopine + NAD => 2-oxoglutarate + H+ + L-lysine + NADH | cytoplasm | 1.5.1.7 | LYS1 [YIR034C] | 3928261
r_0027: 2-methylcitrate dehydratase | homocitrate <=> but-1-ene-1,2,4-tricarboxylic acid + H2O | mitochondrion | 4.2.1.36 | LYS4 [YDR234W] | 5908136
r_0542: homoacontinate hydratase | but-1-ene-1,2,4-tricarboxylic acid + H2O <=> homoisocitrate | mitochondrion | 4.2.1.36 | ACO2 [YJL200C] or LYS4 [YDR234W] | 2507177
r_0545: homoisocitrate dehydrogenase | homoisocitrate + NAD => 2-oxoadipic acid + carbon dioxide + NADH | mitochondrion | 1.1.1.87 | LYS12 [YIL094C] | 10714900
r_4192: Cytochrome c lysine N-methyltransferase 1 (EC 2.1.1.59) | S-adenosyl-L-methionine + [cytochrome c]-L-lysine <=> H+ + S-adenosyl-L-homocysteine + [cytochrome c]-N6-methyl-L-lysine | cytoplasm | 2.1.1.59 | CTM1 [YHR109W] | -
r_4262: citrate hydroxymutase | citrate <=> isocitrate | mitochondrion | 4.2.1.- | ACO2 [YJL200C] | -

Genes: YER152C, ARO8, BNA3, LYS4, ACO2, LYS12, LYS2, LYS5, LYS1, LYS9, CTM1